Oxidative Phosphorylation in Saccharomyces cerevisiae S288C
Subsystem of CEN.PK113-7D (cdanielmachado/yeast_36_strains), a genome-scale metabolic model of Saccharomyces cerevisiae S288C. It holds 13 reactions and 73 genes.
The model file names no subsystems; reactions are grouped by the subsystem or pathway that their identifiers have in BiGG, VMH, KEGG or MetaCyc, so a group may be only a fragment of its pathway.

1. ATP synthase  Golgi Apparatus, EC 3.6.3.14
   ADP [golgi apparatus] + 3 H+ [cytosol] + Phosphate [golgi apparatus] => ATP [golgi apparatus] + H2O [golgi apparatus] + 2 H+ [golgi apparatus]
   Genes: VMA11 and STV1 and VMA5 and VMA16 and VMA8 and VMA1 and VMA2 and VMA3 and VMA7 and VMA10 and VMA6 and VMA4 and VMA13

2. ATP synthase  mitochondrial, EC 3.6.3.14
   ADP [mitochondria] + 3 H+ [cytosol] + Phosphate [mitochondria] => ATP [mitochondria] + H2O [mitochondria] + 2 H+ [mitochondria]
   Genes: (ATP4 and ATP14 and ATP2 and ATP5 and ATP16 and ATP1 and ATP6 and ATP8 and OLI1 and ATP3 and INH1 and ATP17 and ATP7 and ATP18 and ATP15) or (ATP15 and ATP19 and ATP14 and ATP2 and TIM11 and INH1 and ATP3 and OLI1 and ATP8 and ATP6 and ATP1 and ATP16 and ATP5 and ATP17 and ATP7 and ATP18 and ATP4 and ATP20)

3. ATP synthase  vacuole, EC 3.6.3.14
   ADP [vacuole] + 3 H+ [cytosol] + Phosphate [vacuole] => ATP [vacuole] + H2O [vacuole] + 2 H+ [vacuole]
   Genes: VMA11 and VPH1 and VMA5 and VMA16 and VMA8 and VMA1 and VMA2 and VMA3 and VMA7 and VMA10 and VMA6 and VMA4 and VMA13

4. Formate  dehydrogenase  cytosolicmitochondrial, EC 1.2.2.1
   Formate [cytosol] + H+ [cytosol] + Ubiquinone 6 [mitochondria] => CO2 [cytosol] + Ubiquinol 6 [mitochondria]

5. Fumarate reductase, EC 1.3.5.1
   FADH2 + Fumarate => FAD + Succinate  (mitochondria)
   Genes: OSM1

6. NADH dehydrogenase  cytosolicmitochondrial, EC 1.6.99.3
   H+ [cytosol] + NADH [cytosol] + Ubiquinone 6 [mitochondria] => NAD+ [cytosol] + Ubiquinol 6 [mitochondria]
   Genes: NDE1 or NDE2

7. NADH dehydrogenase  mitochondrial, EC 1.6.99.3
   H+ + NADH + Ubiquinone 6 => NAD+ + Ubiquinol 6  (mitochondria)
   Genes: NDI1 or ACP1

8. Inorganic diphosphatase, EC 3.6.1.1
   H2O + Diphosphate => H+ + 2 Phosphate  (mitochondria)
   Genes: PPA2

9. Succinate dehydrogenase  ubiquinone 6   mitochondrial, EC 1.3.5.1
   FADH2 + Ubiquinone 6 <=> FAD + Ubiquinol 6  (mitochondria)
   Genes: (SDH2 and SDH4 and SDH1 and SHH3) or (SDH1 and SDH4 and SDH3 and SDH2) or (SDH2 and SDH3 and SDH1 and SHH4) or (SDH3 and SDH4 and SDH9 and SDH2)

10. Thioredoxin reductase (NADPH), EC 1.6.4.5, 1.8.1.9
   H+ + NADPH + Oxidized thioredoxin => NADP+ + Reduced thioredoxin  (cytosol)
   Genes: TRX1 or (TRR1 and TRR1) or (TRR1 and TRX2)

11. Cytochrome c peroxidase  mitochondrial
   2 Ferrocytochrome c C42H53FeN8O6S2 + Hydrogen peroxide => 2 Ferricytochrome c C42H52FeN8O6S2 + 2 H2O  (mitochondria)
   Genes: (CCP1 and CYC1) or (CCP1 and CYC7)

12. Ubiquinol 6 cytochrome c reductase
   2 Ferricytochrome c C42H52FeN8O6S2 [mitochondria] + 1.5 H+ [mitochondria] + Ubiquinol 6 [mitochondria] => 2 Ferrocytochrome c C42H53FeN8O6S2 [mitochondria] + 1.5 H+ [cytosol] + Ubiquinone 6 [mitochondria]
   Genes: (QCR2 and QCR8 and QCR9 and RIP1 and COR1 and COB and QCR7 and QCR6 and QCR10 and CYT1 and CYC7) or (QCR2 and QCR8 and QCR9 and RIP1 and COR1 and COB and QCR7 and QCR6 and QCR10 and CYT1 and CYC1)

13. Cytochrome c oxidase  mitochondrial
   4 Ferrocytochrome c C42H53FeN8O6S2 [mitochondria] + 6 H+ [mitochondria] + O2 [mitochondria] => 4 Ferricytochrome c C42H52FeN8O6S2 [mitochondria] + 2 H2O [mitochondria] + 6 H+ [cytosol]
   Genes: (COX7 and COX12 and COX6 and COX4 and COX3 and COX1 and COX2 and COX9 and COX13 and COX5B and COX8 and CYC1) or (COX5A and COX8 and COX6 and COX4 and COX3 and COX1 and COX2 and COX9 and COX13 and COX12 and COX7 and CYC7) or (COX5A and COX8 and COX6 and COX4 and COX3 and COX1 and COX2 and COX9 and COX13 and COX12 and COX7 and CYC1) or (COX7 and COX12 and COX6 and COX4 and COX3 and COX1 and COX2 and COX9 and COX13 and COX5B and COX8 and CYC7)